ModelinRefCondition_eig3p (SystemsBioinformatics/cbmpy): tRNA charging
Organism: an organism or community that the file does not name
19 reactions.
The model file names no subsystems; reactions are grouped by the subsystem or pathway that their identifiers have in BiGG, VMH, KEGG or MetaCyc, so a group may be only a fragment of its pathway.

- ATP + L-Serine + tRNA(Ser) => Diphosphate + AMP + L-Seryl-tRNA(Ser) in the cytosol. Seryl-tRNA synthetase (EC 6.1.1.11), no gene assigned.
- ATP + L-Threonine + tRNA(Thr) => Diphosphate + AMP + L-Threonyl-tRNA(Thr) in the cytosol. Threonyl-tRNA synthetase (EC 6.1.1.3), no gene assigned.
- ATP + L-Proline + tRNA(Pro) => Diphosphate + AMP + L-Prolyl-tRNA(Pro) in the cytosol. Prolyl-tRNA synthetase (EC 6.1.1.15), no gene assigned.
- ATP + L-Tryptophan + tRNA(Trp) => Diphosphate + AMP + L-Tryptophanyl-tRNA(Trp) in the cytosol. Tryptophanyl-tRNA synthetase (EC 6.1.1.2), no gene assigned.
- ATP + L-Aspartate + tRNA(Asp) => Diphosphate + AMP + L-Aspartyl-tRNA(Asp) in the cytosol. Aspartyl-tRNA synthetase (EC 6.1.1.12, 6.1.1.23), no gene assigned.
- ATP + L-Alanine + tRNA(Ala) => Diphosphate + AMP + L-Alanyl-tRNA(Ala) in the cytosol. Alanyl-tRNA synthetase (EC 6.1.1.7), no gene assigned.
- ATP + L-Asparagine + tRNA(Asn) => Diphosphate + AMP + L-Asparaginyl-tRNA(Asn) in the cytosol. Asparaginyl-tRNA synthetase (EC 6.1.1.22), no gene assigned.
- ATP + L-Arginine + tRNA(Arg) => Diphosphate + AMP + L-Arginyl-tRNA(Arg) in the cytosol. Arginyl-tRNA synthetase (EC 6.1.1.19), no gene assigned.
- ATP + L-Lysine + tRNA(Lys) => Diphosphate + AMP + L-Lysine-tRNA (Lys) in the cytosol. Lysyl-tRNA synthetase (EC 6.1.1.6), no gene assigned.
- ATP + L-Isoleucine + tRNA(Ile) => Diphosphate + AMP + L-Isoleucyl-tRNA(Ile) in the cytosol. Isoleucyl-tRNA synthetase (EC 6.1.1.5), no gene assigned.
- ATP + L-Leucine + tRNA(Leu) => Diphosphate + AMP + L-Leucyl-tRNA(Leu) in the cytosol. Leucyl-tRNA synthetase (EC 6.1.1.4), no gene assigned.
- ATP + Glycine + tRNA(Gly) => Diphosphate + AMP + Glycyl-tRNA(Gly) in the cytosol. Glycyl-tRNA synthetase (EC 6.1.1.14), no gene assigned.
- ATP + L-Histidine + tRNA(His) => Diphosphate + AMP + L-Histidyl-tRNA(His) in the cytosol. Histidyl-tRNA synthetase (EC 6.1.1.21), no gene assigned.
- ATP + L-Cysteine + tRNA(Cys) => Diphosphate + AMP + L-Cysteinyl-tRNA(Cys) in the cytosol. Cysteinyl-tRNA synthetase (EC 6.1.1.15, 6.1.1.16), no gene assigned.
- ATP + L-Methionine + tRNA(Met) => Diphosphate + AMP + L-Methionyl-tRNA (Met) in the cytosol. Methionyl-tRNA synthetase (EC 6.1.1.10), no gene assigned.
- 10-Formyltetrahydrofolate + L-Methionyl-tRNA (Met) => H+ + 5,6,7,8-Tetrahydrofolate + N-Formylmethionyl-tRNA in the cytosol. Methionyl-tRNA formyltransferase (EC 2.1.2.9), no gene assigned.
- ATP + L-Tyrosine + tRNA(Tyr) => Diphosphate + AMP + L-Tyrosyl-tRNA(Tyr) in the cytosol. tyrosyl-tRNA synthetase (EC 6.1.1.1), no gene assigned.
- ATP + L-Valine + tRNA(Val) => Diphosphate + AMP + L-Valyl-tRNA(Val) in the cytosol. Valyl-tRNA synthetase (EC 6.1.1.9), no gene assigned.
- ATP + L-Phenylalanine + tRNA(Phe) <=> Diphosphate + AMP + L-Phenylalanyl-tRNA(Phe) in the cytosol. Phenylalanyl-tRNA synthetase (EC 6.1.1.20), no gene assigned.